Aliivibrio_sp_A11_bc57_testmultiplegenomes (TheMEMOLab/SalmonMicrobialGenomeAtlas_SMGA): Sulfur metabolism
Organism: an organism or community that the file does not name
5 reactions and 9 genes.

1. Sulfate adenyltransferase (SADT2), EC 2.7.7.4
   ATP + GTP + H2O + sulfate => 5-adenylyl sulfate(2-) + GDP + phosphate + Diphosphate  (cytosol)
   Genes: Aliivibrio_sp._A11_bc57__testmultiplegenomes.RAST.CDS.1948 and (Aliivibrio_sp._A11_bc57__testmultiplegenomes.RAST.CDS.1947 or Aliivibrio_sp._A11_bc57__testmultiplegenomes.RAST.CDS.1946)

2. sulfite reductase (NADPH2) (SULR), EC 1.8.1.2
   3 H2O + Hydrogen sulfide + 3 NADP+ <=> 5 H+ + 3 NADPH + Sulfite  (cytosol)
   Genes: (Aliivibrio_sp._A11_bc57__testmultiplegenomes.RAST.CDS.1968 or Aliivibrio_sp._A11_bc57__testmultiplegenomes.RAST.CDS.1967) and Aliivibrio_sp._A11_bc57__testmultiplegenomes.RAST.CDS.1969

3. Thiosulfate Sulfurtransferase (THSFST)
   hydrogen cyanide + thiosulfate(2-) <=> H+ + Sulfite + thiocyanate  (cytosol)
   Genes: Aliivibrio_sp._A11_bc57__testmultiplegenomes.RAST.CDS.2378

4. AMP,sulfite:thioredoxin-disulfide oxidoreductase(adenosine-5-phosphosulfate-forming) (PAAMOR)
   H2O + Phosphoadenosine phosphosulfate + Reduced thioredoxin => AMP + 2 H+ + phosphate + Sulfite + Oxidized thioredoxin  (cytosol)
   Genes: Aliivibrio_sp._A11_bc57__testmultiplegenomes.RAST.CDS.1966

5. Thioredoxin reductase (EC 1.8.1.9) (TRDRr)
   H+ + NADPH + Oxidized thioredoxin <=> NADP+ + Reduced thioredoxin  (cytosol)
   Genes: Aliivibrio_sp._A11_bc57__testmultiplegenomes.RAST.CDS.1333